1496.3072.PATRIC.KEGGprot.bhi (csbl/cdifficile_diet_interactions): Biosynthesis of unsaturated fatty acids
Organism: an organism or community that the file does not name
11 reactions and 5 genes.
The model file names no subsystems; reactions are grouped by the subsystem or pathway that their identifiers have in BiGG, VMH, KEGG or MetaCyc, so a group may be only a fragment of its pathway.
Identifiers like cdc:CD196_2416 are KEGG genes, often of other species, which seem to stand in for this genome's matching genes.

1. rxn07573 (rxn07573_c), EC 1.1.1.-
   3-Oxostearoyl-CoA + NADPH + H+ <-> 3-Hydroxystearoyl-CoA + NADP  (cytosol)
   Genes: cdc:CD196_2416 or cdc:CD196_1042 or bhy:BHWA1_00910 or dwd:DSCW_59070

2. rxn11714 (rxn11714_c), EC 3.1.2.2
   (5Z,8Z,11Z,14Z,17Z)-Icosapentaenoyl-CoA + H2O -> Eicosapentaenoic acid + CoA + H+  (cytosol)
   Genes: rst:ATY39_10555

3. rxn11717 (rxn11717_c), EC 3.1.2.2
   8,11,14-Icosatrienoyl-CoA + H2O -> 8,11,14-Icosatrienoate + CoA + H+  (cytosol)
   Genes: rst:ATY39_10555

4. Arachidoyl-Coa Hydrolase (rxn25713_c), EC 3.1.2.2
   Icosanoyl-CoA + H2O -> Arachidic acid + CoA + H+  (cytosol)
   Genes: rst:ATY39_10555

5. Oleoyl-CoA hydrolase (rxn33702_c), EC 3.1.2.-, 3.1.2.2
   Oleoyl-CoA + H2O -> Oleate + CoA + H+  (cytosol)
   Genes: rst:ATY39_10555

6. rxn11713 (rxn11713_c), EC 3.1.2.2
   alpha-Linolenoyl-CoA + H2O -> Linolenate + CoA + H+  (cytosol)
   Genes: rst:ATY39_10555

7. Stearoyl-CoA hydrolase (rxn25709_c), EC 3.1.2.2
   strcoa + H2O -> ocdca + CoA + H+  (cytosol)
   Genes: rst:ATY39_10555

8. rxn11715 (rxn11715_c), EC 3.1.2.2
   (4Z,7Z,10Z,13Z,16Z,19Z)-Docosahexaenoyl-CoA + H2O -> Docosahexaenoic acid + CoA + H+  (cytosol)
   Genes: rst:ATY39_10555

9. LINOLEOYL-RXN (rxn37686_c), EC 3.1.2.-, 3.1.2.2
   Linoleoyl-CoA + H2O -> Linoleate + CoA + H+  (cytosol)
   Genes: rst:ATY39_10555

10. rxn11716 (rxn11716_c), EC 3.1.2.2
   gamma-Linolenoyl-CoA + H2O -> Gamolenic acid + CoA + H+  (cytosol)
   Genes: rst:ATY39_10555

11. R08183 (rxn33728_c), EC 3.1.2.2
   Arachidonyl-CoA + H2O -> Arachidonate + CoA + H+  (cytosol)
   Genes: rst:ATY39_10555